Cardiolipin Biosynthesis CL(a-13:0/i-12:0/a-17:0/a-21:0) (SMP0045315, PW046221)

Organism: Homo sapiens
Category: Disease

Description
Cardiolipin (CL) is an important component of the inner mitochondrial membrane where it constitutes about 20% of the total lipid composition. It is essential for the optimal function of numerous enzymes that are involved in mitochondrial energy metabolism. (Wikipedia) Cardiolipin biosynthesis occurs mainly in the mitochondria, but there also exists an alternative synthesis route for CDP-diacylglycerol that takes place in the endoplasmic reticulum. This second route may supplement this pathway. All membrane-localized enzymes are coloured dark green in the image. First, dihydroxyacetone phosphate (or glycerone phosphate) from glycolysis is used by the cytosolic enzyme glycerol-3-phosphate dehydrogenase [NAD(+)] to synthesize sn-glycerol 3-phosphate. Second, the mitochondrial outer membrane enzyme glycerol-3-phosphate acyltransferase esterifies an acyl-group to the sn-1 position of sn-glycerol 3-phosphate to form 1-acyl-sn-glycerol 3-phosphate (lysophosphatidic acid or LPA). Third, the enzyme 1-acyl-sn-glycerol-3-phosphate acyltransferase converts LPA into phosphatidic acid (PA or 1,2-diacyl-sn-glycerol 3-phosphate) by esterifying an acyl-group to the sn-2 position of the glycerol backbone. PA is then transferred to the inner mitochondrial membrane to continue cardiolipin synthesis. Fourth, magnesium-dependent phosphatidate cytidylyltransferase catalyzes the conversion of PA into CDP-diacylglycerol. Fifth, CDP-diacylglycerol--glycerol-3-phosphate 3-phosphatidyltransferase synthesizes phosphatidylglycerophosphate (PGP). Sixth, phosphatidylglycerophosphatase and protein-tyrosine phosphatase dephosphorylates PGP to form phosphatidylglycerol (PG). Last, cardiolipin synthase catalyzes the synthesis of cardiolipin by transferring a phosphatidyl group from a second CDP-diacylglycerol to PG. It requires a divalent metal cation cofactor. Newly synthesized cardiolipins undergo remodeling, a process carried out by the enzyme tafazzin. A mutated tafazzin gene disrupts this post-synthetic remodeling and causes Barth syndrome (BTHS), an X-linked human disease (PMID: 16973164). BTHS patients seem to lack acyl specificity and consequently, many potential cardiolipin species can exist (PMID: 16226238).

Proteins
Phosphatidate cytidylyltransferase 2 (CDS2, O95674); Cardiolipin synthase (CRLS1, Q9UJA2); CDP-diacylglycerol--glycerol-3-phosphate 3-phosphatidyltransferase, mitochondrial (PGS1, Q32NB8); Glycerol-3-phosphate acyltransferase 1, mitochondrial (GPAM, Q9HCL2); Glycerol-3-phosphate dehydrogenase [NAD(+)], cytoplasmic (GPD1, P21695); Phosphatidylglycerophosphatase and protein-tyrosine phosphatase 1 (PTPMT1, Q8WUK0); 1-acyl-sn-glycerol-3-phosphate acyltransferase epsilon (AGPAT5, Q9NUQ2)

Metabolites
Anteisotridecanoyl-CoA; CDP-DG(a-13:0/i-12:0); CDP-DG(a-17:0/a-21:0); CL(a-13:0/i-12:0/a-17:0/a-21:0); Coenzyme A; Cytidine monophosphate; Cytidine triphosphate; Dihydroxyacetone phosphate; Glycerol 3-phosphate; Hydrogen Ion; Isododecanoyl-CoA; LPA(a-13:0/0:0); NAD; NADH; PA(a-13:0/i-12:0); PG(a-13:0/i-12:0); PGP(a-13:0/i-12:0); Phosphate; Pyrophosphate; Water

Steps
1. NADH + Dihydroxyacetone phosphate + Hydrogen Ion => NAD + Glycerol 3-phosphate; catalyst: Glycerol-3-phosphate dehydrogenase [NAD(+)], cytoplasmic (GPD1)
2. Anteisotridecanoyl-CoA + Glycerol 3-phosphate => Coenzyme A + LPA(a-13:0/0:0); catalyst: Glycerol-3-phosphate acyltransferase 1, mitochondrial (GPAM)
3. Isododecanoyl-CoA + LPA(a-13:0/0:0) => Coenzyme A + PA(a-13:0/i-12:0); catalyst: 1-acyl-sn-glycerol-3-phosphate acyltransferase epsilon (AGPAT5)
4. PA(a-13:0/i-12:0) + Cytidine triphosphate => CDP-DG(a-13:0/i-12:0) + Pyrophosphate; catalyst: Phosphatidate cytidylyltransferase 2 (CDS2); EC 2.7.7.41
5. CDP-DG(a-13:0/i-12:0) + Glycerol 3-phosphate => Cytidine monophosphate + PGP(a-13:0/i-12:0); catalyst: CDP-diacylglycerol--glycerol-3-phosphate 3-phosphatidyltransferase, mitochondrial (PGS1); EC 2.7.8.5
6. Water + PGP(a-13:0/i-12:0) => PG(a-13:0/i-12:0) + Phosphate; catalyst: Phosphatidylglycerophosphatase and protein-tyrosine phosphatase 1 (PTPMT1)
7. CDP-DG(a-17:0/a-21:0) + PG(a-13:0/i-12:0) => Cytidine monophosphate + CL(a-13:0/i-12:0/a-17:0/a-21:0); catalyst: Cardiolipin synthase (CRLS1)

Linked pathways
Glycolysis via Dihydroxyacetone phosphate

References
PMID 16678169, PMID 21173190, PMID 22409430, PMID 18238778, PMID 16460752, PMID 24549054, PMID 7772607, PMID 14702039, PMID 17974005